Citrate cycle (TCA cycle) in Listeria monocytogenes serotype 1/2a str. 10-0933
Subsystem of 1196169.3 (emmamglass/PATHGENN), a genome-scale metabolic model of Listeria monocytogenes serotype 1/2a str. 10-0933. It holds 8 reactions and 8 genes.
The model file names no subsystems; reactions are grouped by the subsystem or pathway that their identifiers have in BiGG, VMH, KEGG or MetaCyc, so a group may be only a fragment of its pathway.
Gene identifiers with a prefix, such as ccv:CCV52592_0433, appear to be sequence matches in KEGG and can belong to other species.

1. Fumarate Hydratase (rxn33856_c), EC 4.2.1.2
   L-Malate ⇌ H2O + Fumarate  (cytosol)
   Genes: ccv:CCV52592_0433 or lmo:lmo2225

2. Complex_II (rxn30643_c), EC 1.3.5.1
   Q + Succinate ⇌ QH2 + Fumarate  (cytosol)
   Genes: law:LACWKB8_0528 or lmn:LM5578_0390

3. Pyruvic Carboxylase (rxn28116_c), EC 6.4.1.1
   ATP + Pyruvate + H2CO3 → ADP + Phosphate + Oxaloacetate + H+  (cytosol)
   Genes: lmo:lmo1072

4. Citrate Synthase (rxn34204_c), EC 2.3.3.1, 2.3.3.16, 2.3.3.3
   H2O + Acetyl-CoA + Oxaloacetate → CoA + H+ + Citrate  (cytosol)
   Genes: lmo:lmo1567

5. Aconitate Hydratase (rxn33231_c), EC 4.2.1.3, 4.2.1.4
   Citrate ⇌ H2O + cis-Aconitate  (cytosol)
   Genes: lmn:LM5578_1788

6. Aconitate Hydratase, Cytoplasmic, Putative / Citrate Hydro-Lyase/Aconitase, Putative (rxn34304_c), EC 4.2.1.3
   cis-Aconitate + H2O ⇌ Isocitrate  (cytosol)
   Genes: lmn:LM5578_1788

7. Isocitrate:Nadp+ Oxidoreductase (rxn32171_c), EC 1.1.1.42
   NADP + Isocitrate ⇌ NADPH + H+ + Oxalosuccinate  (cytosol)
   Genes: lmo:lmo1566

8. IDH (ambiguous) (rxn25051_c), EC 1.1.1.42, 4.1.1.-
   Oxalosuccinate + H+ → CO2 + 2-Oxoglutarate  (cytosol)
   Genes: lmo:lmo1566